One subsystem of Pseudomonas_aeruginosa_W36662_SEED_model (liaochen1988/Source_code_for_Pseudomonas_Metabolomics_Paper), a genome-scale metabolic model of Pseudomonas aeruginosa: 6 reactions and 5 genes.
The model file names no subsystems; reactions are grouped by the subsystem or pathway that their identifiers have in BiGG, VMH, KEGG or MetaCyc, so a group may be only a fragment of its pathway.

- O2 + 3,4,6-Trichlorocatechol ⇌ 2 H+ + 2,3,5-Trichloro-cis,cis-muconate in the cytosol_0. catechol:oxygen 1,2-oxidoreductase (EC 1.13.11.1), encoded by fig|287.6637.peg.3125.
- cis-2-Chlorodienelactone ⇌ trans-2-Chlorodienelactone in the cytosol_0. cis 2 Chloro 4 carboxymethylenebut 2 en 1 4 olide cis trans isomerase (EC 5.2.1.10), encoded by fig|287.6637.peg.3089 or fig|287.6637.peg.2574.
- NADPH + O2 + H+ + 2,4-Dichlorophenol ⇌ H2O + NADP + 3,5-Dichlorocatechol in the cytosol_0. 2,4-dichlorophenol,NADPH:oxygen oxidoreductase(6-hydroxylating) (EC 1.14.13.20), encoded by fig|287.6637.peg.2670 or fig|287.6637.peg.2071.
- NADPH + O2 + H+ + p-Chlorophenol ⇌ H2O + NADP + 4-Chlorocatechol in the cytosol_0. 4 chlorophenol NADPH oxygen oxidoreductase 6 hydroxylating (EC 1.14.13.-, 1.14.13.20, 1.14.13.7), encoded by fig|287.6637.peg.2670 or fig|287.6637.peg.2071.
- O2 + 4-Chlorocatechol ⇌ 2 H+ + 3-Chloro-cis,cis-muconate in the cytosol_0. rxn02969 (EC 1.13.11.1), encoded by fig|287.6637.peg.3125.
- O2 + 3-Chlorocatechol ⇌ 2 H+ + 2-Chloro-cis,cis-muconate in the cytosol_0. catechol:oxygen 1,2-oxidoreductase (EC 1.13.11.1), encoded by fig|287.6637.peg.3125.

Subsystem: Chlorocyclohexane and chlorobenzene degradation